# Degradation of aromatic compounds - Thermoclostridium stercorarium subsp. stercorarium DSM 8532
KEGG pathway css01220
Organism: Thermoclostridium stercorarium subsp. stercorarium DSM 8532 (Prokaryotes > Bacteria > Clostridia > Thermoclostridium)
Derived from the reference map by orthology, which does not show that the pathway is active here.
Class: Pathway map

Microorganisms are known to be capable of degrading diverse chemical substances including man-made chemicals in the environment that are mostly aromatic compounds. This diagram illustrates combination patterns of reaction modules for biodegradation of aromatic compounds, consisting of three main types of ring dihydroxylation modules, followed by meta- or ortho-cleavage modules, together with an optional preprocessing module for converting methyl group to carboxyl group on the aromatic ring.

## Reactions
- Acetaldehyde => Acetyl-CoA. Acetaldehyde + CoA + NAD+ <=> Acetyl-CoA + NADH + H+ (R00228, EC 1.2.1.10). Catalysed by acetaldehyde dehydrogenase / alcohol dehydrogenase: adhE (Cst_c18840).
- 6-Hydroxyhexanoic acid => Adipate semialdehyde. 6-Hydroxyhexanoic acid + NADP+ <=> Adipate semialdehyde + NADPH + H+ (R05231, EC 1.1.1.2). Catalysed by alcohol dehydrogenase (NADP+): dkgA (Cst_c01000).
- 1-Hydroxymethylnaphthalene => 1-Naphthaldehyde. 1-Hydroxymethylnaphthalene + NAD+ <=> 1-Naphthaldehyde + NADH + H+ (R06917, EC 1.1.1.1). Catalysed by acetaldehyde dehydrogenase / alcohol dehydrogenase: adhE.
- (2-Naphthyl)methanol => 2-Naphthaldehyde. (2-Naphthyl)methanol + NAD+ <=> 2-Naphthaldehyde + NADH + H+ (R06927, EC 1.1.1.1). Catalysed by acetaldehyde dehydrogenase / alcohol dehydrogenase: adhE.
